Pathway: Pentose phosphate pathway - Coxiella burnetii CbuK_Q154
KEGG pathway cbc00030
Organism: Coxiella burnetii CbuK_Q154 (Prokaryotes > Bacteria > other Gammaproteobacteria > Coxiella)
Genes are placed on KEGG's reference pathway by orthology. The organism may not use every step.
Class: Metabolism > Carbohydrate metabolism

Pentose phosphate pathway, non-oxidative phase, fructose-6P => ribose-5P (module M00007, complete in this genome):
Step 1: D-Fructose 6-phosphate + D-Glyceraldehyde 3-phosphate <=> D-Erythrose 4-phosphate + D-Xylulose 5-phosphate (R01067, EC 2.2.1.1). Catalysed by transketolase: tkt (CbuK_0072).
Step 2: D-Erythrose 4-phosphate + D-Fructose 6-phosphate <=> Sedoheptulose 7-phosphate + D-Glyceraldehyde 3-phosphate. Sedoheptulose 7-phosphate + D-Glyceraldehyde 3-phosphate <=> D-Erythrose 4-phosphate + D-Fructose 6-phosphate (R08575, EC 2.2.1.2). Catalysed by transaldolase: CbuK_1580.
Step 3: Sedoheptulose 7-phosphate + D-Glyceraldehyde 3-phosphate <=> D-Ribose 5-phosphate + D-Xylulose 5-phosphate (R01641, EC 2.2.1.1). Catalysed by transketolase: tkt.
Step 4: D-Xylulose 5-phosphate <=> D-Ribulose 5-phosphate. D-Ribulose 5-phosphate <=> D-Xylulose 5-phosphate (R01529, EC 5.1.3.1). Catalysed by ribulose-phosphate 3-epimerase: rpe (CbuK_0172).
Step 5: D-Ribulose 5-phosphate <=> D-Ribose 5-phosphate. D-Ribose 5-phosphate <=> D-Ribulose 5-phosphate (R01056, EC 5.3.1.6). Catalysed by ribose 5-phosphate isomerase A: rpiA (CbuK_0214).

Pentose phosphate pathway (Pentose phosphate cycle) (module M00004, partly present):
Step 1: beta-D-Glucose 6-phosphate => D-Glucono-1,5-lactone 6-phosphate. Reaction R02736 or R10907. No gene is listed for this step.
Step 2: D-Glucono-1,5-lactone 6-phosphate => 6-Phospho-D-gluconate. Reaction R02035. No gene is listed for this step.
Step 3: 6-Phospho-D-gluconate => D-Ribulose 5-phosphate. Reaction R01528 or R10221. No gene is listed for this step.
Step 4: D-Ribulose 5-phosphate <=> D-Xylulose 5-phosphate. Reaction R01529 (rpe), as in step 4 of module M00007.
Step 5: From the product of step 3: D-Ribulose 5-phosphate <=> D-Ribose 5-phosphate. Reaction R01056 (rpiA), as in step 5 of module M00007.
Step 6: D-Ribose 5-phosphate + D-Xylulose 5-phosphate <=> Sedoheptulose 7-phosphate + D-Glyceraldehyde 3-phosphate. Reaction R01641 (tkt), as in step 3 of module M00007.
Step 7: Sedoheptulose 7-phosphate + D-Glyceraldehyde 3-phosphate <=> D-Erythrose 4-phosphate + D-Fructose 6-phosphate. Reaction R08575 (CbuK_1580), as in step 2 of module M00007.
Step 8: D-Erythrose 4-phosphate + D-Xylulose 5-phosphate <=> D-Fructose 6-phosphate + D-Glyceraldehyde 3-phosphate. Reaction R01067 (tkt), as in step 1 of module M00007.
Step 9: D-Fructose 6-phosphate <=> alpha-D-Glucose 6-phosphate. alpha-D-Glucose 6-phosphate <=> D-Fructose 6-phosphate (R13199, EC 5.3.1.9). Catalysed by glucose-6-phosphate isomerase: pgi (CbuK_0716).
Step 10: alpha-D-Glucose 6-phosphate <=> beta-D-Glucose 6-phosphate (R02739, EC 5.3.1.9). Catalysed by glucose-6-phosphate isomerase: pgi.

Formaldehyde assimilation, ribulose monophosphate pathway (module M00345, partly present):
Step 1: D-Ribulose 5-phosphate + Formaldehyde <=> D-arabino-Hex-3-ulose 6-phosphate. Reaction R05338. No gene is listed for this step.
Step 2: D-arabino-Hex-3-ulose 6-phosphate <=> D-Fructose 6-phosphate. Reaction R05339. No gene is listed for this step.
Step 3: D-Fructose 6-phosphate => D-Fructose 1,6-bisphosphate. ATP + D-Fructose 6-phosphate <=> ADP + D-Fructose 1,6-bisphosphate (R00756, EC 2.7.1.11). Catalysed by 6-phosphofructokinase 1: pfkA (CbuK_0538); ATP-dependent phosphofructokinase / diphosphate-dependent phosphofructokinase: CbuK_1135.
Step 4: D-Fructose 1,6-bisphosphate <=> D-Glyceraldehyde 3-phosphate. D-Fructose 1,6-bisphosphate <=> Glycerone phosphate + D-Glyceraldehyde 3-phosphate (R01068, EC 4.1.2.13). Catalysed by fructose 1,6-bisphosphate aldolase/phosphatase: CbuK_1341; fructose-bisphosphate aldolase, class II: fbaA (CbuK_0230).

Further reactions:
  2-Dehydro-3-deoxy-6-phospho-D-gluconate <=> D-Glyceraldehyde 3-phosphate + Pyruvate (R05605, EC 4.1.2.14). Catalysed by 2-dehydro-3-deoxyphosphogluconate aldolase / (4S)-4-hydroxy-2-oxoglutarate aldolase: eda (CbuK_1139).
  D-Ribose 5-phosphate <=> 5-Phospho-alpha-D-ribose 1-diphosphate. ATP + D-Ribose 5-phosphate <=> AMP + 5-Phospho-alpha-D-ribose 1-diphosphate (R01049, EC 2.7.6.1). Catalysed by ribose-phosphate pyrophosphokinase: prs (CbuK_0127).
  2-Dehydro-3-deoxy-D-gluconate => 2-Dehydro-3-deoxy-6-phospho-D-gluconate. ATP + 2-Dehydro-3-deoxy-D-gluconate <=> ADP + 2-Dehydro-3-deoxy-6-phospho-D-gluconate (R01541, EC 2.7.1.45). Catalysed by 2-dehydro-3-deoxygluconokinase: kdgK (CbuK_1084).
  D-Fructose 6-phosphate <=> D-Fructose 1,6-bisphosphate. Diphosphate + D-Fructose 6-phosphate <=> Orthophosphate + D-Fructose 1,6-bisphosphate (R00764, EC 2.7.1.90). Catalysed by ATP-dependent phosphofructokinase / diphosphate-dependent phosphofructokinase: CbuK_1135.
  D-Fructose 1,6-bisphosphate => D-Fructose 6-phosphate. D-Fructose 1,6-bisphosphate + H2O <=> D-Fructose 6-phosphate + Orthophosphate (R00762, EC 3.1.3.11). Catalysed by fructose 1,6-bisphosphate aldolase/phosphatase: CbuK_1341.
  alpha-D-Glucose 6-phosphate <=> beta-D-Fructose 6-phosphate (R02740, EC 5.3.1.9). Catalysed by glucose-6-phosphate isomerase: pgi.
  alpha-D-Ribose 1-phosphate <=> D-Ribose 5-phosphate (R01057, EC 5.4.2.2). Catalysed by phosphomannomutase / phosphoglucomutase: algC (CbuK_0491).
  2-Deoxy-D-ribose 5-phosphate <=> D-Glyceraldehyde 3-phosphate. 2-Deoxy-D-ribose 5-phosphate <=> D-Glyceraldehyde 3-phosphate + Acetaldehyde (R01066, EC 4.1.2.4). Catalysed by deoxyribose-phosphate aldolase: deoC (CbuK_0205).

Modules complete in this genome:
  PRPP biosynthesis, ribose-5P => PRPP (M00005)
  Pentose phosphate pathway, non-oxidative phase, fructose-6P => ribose-5P (M00007)
